One subsystem of KBase model GCF_000013425.1, a genome-scale metabolic model of Staphylococcus aureus subsp. aureus NCTC 8325: 15 reactions and 10 genes.
The model file names no subsystems; reactions are grouped by the subsystem or pathway that their identifiers have in BiGG, VMH, KEGG or MetaCyc, so a group may be only a fragment of its pathway.

1. L-Tyrosine:2-oxoglutarate aminotransferase, EC 2.6.1.1, 2.6.1.5, 2.6.1.57
   2-Oxoglutarate + L-Tyrosine <-> L-Glutamate + p-hydroxyphenylpyruvate  (cytosol)
   Genes: (SAOUHSC_02158 and SAOUHSC_00064) or (SAOUHSC_03012 and SAOUHSC_00733)
   KEGG R00734

2. Chorismate hydroxymutase, EC 5.4.4.2, 5.4.99.6
   Chorismate <-> Isochorismate  (cytosol)
   Genes: SAOUHSC_00982 or SAOUHSC_00982
   KEGG R01717

3. 2-succinyl-5-enolpyruvyl-6-hydroxy-3-cyclohexene-1-carboxylate synthase, EC 2.2.1.9
   2-Oxoglutarate + H+ + Isochorismate -> CO2 + 2-Succinyl-5-enolpyruvyl-6-hydroxy-3-cyclohexene-1-carboxylate  (cytosol)
   Genes: SAOUHSC_00983
   KEGG R08165

4. 2-succinyl-6-hydroxy-2,4-cyclohexadiene-1-carboxylate synthase, EC 4.2.99.20
   2-Succinyl-5-enolpyruvyl-6-hydroxy-3-cyclohexene-1-carboxylate -> Pyruvate + SHCHC  (cytosol)
   Genes: SAOUHSC_00984
   KEGG R08166

5. (1R,6R)-6-hydroxy-2-succinylcyclohexa-2,4-diene-1-carboxylate hydrolyase (2-succinylbenzoate-forming), EC 4.2.1.113
   SHCHC -> H2O + Succinylbenzoate  (cytosol)
   Genes: SAOUHSC_01915
   KEGG R04031

6. O-Succinylbenzoate:CoA ligase (AMP-forming), EC 6.2.1.26
   ATP + CoA + Succinylbenzoate -> PPi + AMP + H+ + Succinylbenzoyl-CoA  (cytosol)
   Genes: SAOUHSC_01916
   KEGG R04030

7. O-Succinylbenzoyl-CoA 1,4-dihydroxy-2-naphthoate-lyase, EC 4.1.3.36
   Succinylbenzoyl-CoA -> CoA + 1-4-Dihydroxy-2-naphthoate  (cytosol)
   Genes: SAOUHSC_00985
   KEGG R04150

8. 4-(2-carboxyphenyl)-4-oxobutanoyl-CoA dehydratase (cyclizing), EC 4.1.3.36
   H+ + Succinylbenzoyl-CoA -> H2O + 1,4-Dihydroxy-2-naphthoyl-CoA  (cytosol)
   Genes: SAOUHSC_00985
   KEGG R07263

9. chorismate pyruvate-lyase (4-hydroxybenzoate-forming), EC 4.1.3.40
   Chorismate -> Pyruvate + 4-Hydroxybenzoate  (cytosol)
   KEGG R01302

10. all-trans-octaprenyl-diphosphate:4-hydroxybenzoate 3-octaprenyltransferase, EC 2.5.1.-, 2.5.1.39
   4-Hydroxybenzoate + Farnesylfarnesylgeraniol -> PPi + H+ + 3-Octaprenyl-4-hydroxybenzoate  (cytosol)
   KEGG R05615

11. 3-octaprenyl-4-hydroxybenzoate carboxy-lyase, EC 4.1.1.-
   H+ + 3-Octaprenyl-4-hydroxybenzoate -> CO2 + 2-Octaprenylphenol  (cytosol)
   KEGG R04986

12. S-adenosyl-L-methionine:3-(all-trans-octaprenyl)benzene-1,2-diol 2-O-methyltransferase, EC 2.1.1.222
   S-Adenosyl-L-methionine + 2-Octaprenyl-6-hydroxyphenol -> S-Adenosyl-homocysteine + H+ + 2-Octaprenyl-6-methoxyphenol  (cytosol)
   KEGG R04988

13. rxn03397_c0, EC 2.1.1.201
   S-Adenosyl-L-methionine + 2-Octaprenyl-6-methoxy-1,4-benzoquinone -> S-Adenosyl-homocysteine + H+ + 2-Octaprenyl-3-methyl-6-methoxy-1,4-benzoquinone  (cytosol)
   KEGG R04990

14. 2-Octaprenyl-3-methyl-6-methoxy-1,4-benzoquinone ,NADPH2:oxygen oxidoreductase, EC 1.14.13.-
   NADPH + O2 + H+ + 2-Octaprenyl-3-methyl-6-methoxy-1,4-benzoquinone -> H2O + NADP + 2-Octaprenyl-3-methyl-5-hydroxy-6-methoxy-1,4-benzoquinone  (cytosol)
   KEGG R06146

15. 3-demethylubiquinone-9 3-o-methyltransferase, EC 2.1.1.64
   S-Adenosyl-L-methionine + 2-Octaprenyl-3-methyl-5-hydroxy-6-methoxy-1,4-benzoquinone -> S-Adenosyl-homocysteine + H+ + Ubiquinone-8  (cytosol)
   KEGG R05614

Subsystem: Ubiquinone and other terpenoid-quinone biosynthesis